One subsystem of Homo sapiens (matthiaskoenig/cy3sbml), a genome-scale metabolic model of Homo sapiens: 7 reactions and 7 genes.
The model file names no subsystems; reactions are grouped by the subsystem or pathway that their identifiers have in BiGG, VMH, KEGG or MetaCyc, so a group may be only a fragment of its pathway.

1. Sulfite oxidase, EC 1.8.2.1
   Sulfite [cytosol] + H2O [cytosol] + 2 Ferricytochrome c [mitochondria] => 2 H+ [cytosol] + 2 Ferrocytochrome C [mitochondria] + Sulfate [cytosol]
   Genes: SUOX

2. Glutathione:cystine oxidoreductase, EC 1.8.4.4
   2 Reduced glutathione + M L Cystine - <=> Oxidized glutathione + 2 L-Cysteine  (cytosol)

3. Cysteine transaminase, EC 2.6.1.1, 2.6.1.3
   2-Oxoglutarate + L-Cysteine <=> L-Glutamate + Mercaptopyruvate  (cytosol)
   Genes: GOT1

4. 3-mercaptopyruvate sulfurtransferase, EC 2.8.1.2
   Mercaptopyruvate + Hydrogen cyanide => Pyruvate + Thiocyanate + H+  (cytosol)
   Genes: MPST

5. Cyanide sulfurtransferase, mitochondrial, EC 2.8.1.1
   Thiosulfate + Hydrogen cyanide => H+ + Sulfite + Thiocyanate  (mitochondria)
   Genes: TST

6. 3',5'-bisphosphate nucleotidase, EC 3.1.3.7, 3.1.3.97
   H2O + Adenosine 3',5'-bisphosphate => Phosphate + AMP  (cytosol)
   Genes: BPNT1

7. adenylyl-sulfate kinase, EC 2.7.1.25
   ATP + Adenosine 5'-phosphosulfate => 3'-Phosphoadenylyl sulfate + H+ + ADP  (cytosol)
   Genes: PAPSS2 or PAPSS1

Genes: SUOX, GOT1, TST, BPNT1, PAPSS2, PAPSS1, MPST

Subsystem: Cysteine Metabolism